m9-EX_glyc_e:5.0Context_Model (extrevaro/e-merlin): Transport, Outer Membrane Porin (part 2 of 2)
Organism: Escherichia coli str. K-12 substr. MG1655
270 reactions and 7 genes.
The model file names no subsystems; reactions are grouped by the subsystem or pathway that their identifiers have in BiGG, VMH, KEGG or MetaCyc, so a group may be only a fragment of its pathway.

reaction | equation | compartment | EC | gene rule | PMID
GLYC2Ptex: Glycerol-2-phosphate transport via diffusion (extracellular to periplasm) | Glycerol 2-phosphate [extracellular space] ⇌ Glycerol 2-phosphate [periplasm] | several | - | phoE or ompF or ompN or ompC | -
GLYC3Ptex: Glycerol-3-phosphate transport via diffusion (extracellular to periplasm) | Glycerol 3-phosphate [extracellular space] ⇌ Glycerol 3-phosphate [periplasm] | several | - | phoE or ompF or ompN or ompC | -
GLYCAtex: D-glycerate transport via diffusion (extracellular to periplasm) | (R)-Glycerate [extracellular space] ⇌ (R)-Glycerate [periplasm] | several | - | phoE or ompF or ompN or ompC | -
GTPtex: GTP transport via diffusion (extracellular to periplasm) | GTP C10H12N5O14P3 [extracellular space] ⇌ GTP C10H12N5O14P3 [periplasm] | several | - | phoE or ompF or ompN or ompC | -
H2O2tex: Hydrogen peroxide transport via diffusion (external) | Hydrogen peroxide [extracellular space] ⇌ Hydrogen peroxide [periplasm] | several | - | phoE or ompF or ompN or ompC | -
H2Otex: H2O transport via diffusion (extracellular to periplasm) | H2O [extracellular space] ⇌ H2O [periplasm] | several | - | phoE or ompF or ompA or ompG or ompN or ompC or ompL (can also be spontaneous) | -
GLYCLTtex: Glycolate transport via diffusion (extracellular to periplasm) | Glycolate C2H3O3 [extracellular space] ⇌ Glycolate C2H3O3 [periplasm] | several | - | phoE or ompF or ompN or ompC | -
GLYCtex: Glycerol transport via diffusion (extracellular to periplasm) | Glycerol [extracellular space] ⇌ Glycerol [periplasm] | several | - | phoE or ompF or ompN or ompC | -
H2Stex: H2s transport via diffusion (extracellular to periplasm) | Hydrogen sulfide [extracellular space] ⇌ Hydrogen sulfide [periplasm] | several | - | phoE or ompF or ompN or ompC | -
H2tex: Hydrogen transport via diffusion (extracellular to periplasm) | Hydrogen [extracellular space] ⇌ Hydrogen [periplasm] | several | - | phoE or ompF or ompN or ompC | -
HCINNMtex: 3-hydroxycinnamic acid transport via diffusion (extracellular to periplasm) | 3-hydroxycinnamic acid [extracellular space] ⇌ 3-hydroxycinnamic acid [periplasm] | several | - | phoE or ompF or ompN or ompC | -
GLYtex: Glycine transport via diffusion (extracellular to periplasm) | Glycine [extracellular space] ⇌ Glycine [periplasm] | several | - | phoE or ompF or ompN or ompC | -
GMPtex: GMP transport via diffusion (extracellular to periplasm) | GMP C10H12N5O8P [extracellular space] ⇌ GMP C10H12N5O8P [periplasm] | several | - | phoE or ompF or ompN or ompC | -
HG2tex: Mercury (Hg+2) transport via diffusion (extracellular to periplasm) | Mercury charged 2 Hg [extracellular space] ⇌ Mercury charged 2 Hg [periplasm] | several | - | phoE or ompF or ompN or ompC | -
HIStex: L-histidine transport via diffusion (extracellular to periplasm) | L-Histidine [extracellular space] ⇌ L-Histidine [periplasm] | several | - | phoE or ompF or ompN or ompC | -
HOMtex: L-homoserine transport via diffusion (extracellular to periplasm) | L-Homoserine [extracellular space] ⇌ L-Homoserine [periplasm] | several | - | phoE or ompF or ompN or ompC | -
GSNtex: Guanosine transport via diffusion (extracellular to periplasm) | Guanosine [extracellular space] ⇌ Guanosine [periplasm] | several | - | phoE or ompF or ompN or ompC | -
GTHOXtex: Glutathione (ox) transport via diffusion (extracellular to periplasm) | Oxidized glutathione [extracellular space] ⇌ Oxidized glutathione [periplasm] | several | - | phoE or ompF or ompN or ompC | -
HPPPNtex: 3-(3-hydroxyphenyl)propionate transport via diffusion (extracellular to periplasm) | 3-(3-hydroxy-phenyl)propionate [extracellular space] ⇌ 3-(3-hydroxy-phenyl)propionate [periplasm] | several | - | phoE or ompF or ompN or ompC | -
GTHRDtex: Glutathione transport via diffusion (extracellular to periplasm) | Reduced glutathione [extracellular space] ⇌ Reduced glutathione [periplasm] | several | - | phoE or ompF or ompN or ompC | -
HXAtex: Hexanoate transport via diffusion (extracellular to periplasm) | Hexanoate (n-C6:0) [extracellular space] ⇌ Hexanoate (n-C6:0) [periplasm] | several | - | phoE or ompF or ompN or ompC | -
ISETACtex: Isethionate transport via diffusion (extracellular to periplasm) | Isethionic acid [extracellular space] ⇌ Isethionic acid [periplasm] | several | - | phoE or ompF or ompN or ompC | -
HYXNtex: Hypoxanthine transport via diffusion (extracellular to periplasm) | Hypoxanthine [extracellular space] ⇌ Hypoxanthine [periplasm] | several | - | phoE or ompF or ompN or ompC | -
Htex: Proton transport via diffusion (extracellular to periplasm) | H+ [extracellular space] ⇌ H+ [periplasm] | several | - | phoE or ompF or ompN or ompC | -
Ktex: Potassium transport via diffusion (extracellular to periplasm) | Potassium [extracellular space] ⇌ Potassium [periplasm] | several | - | phoE or ompF or ompN or ompC | -
L_LACtex: L-lactate transport via diffusion (extracellular to periplasm) | L-Lactate [extracellular space] ⇌ L-Lactate [periplasm] | several | - | phoE or ompF or ompN or ompC | -
LALADGLUtex: L-alanyl-D-glutamate transport via diffusion (extracellular to periplasm) | L-alanine-D-glutamate [extracellular space] ⇌ L-alanine-D-glutamate [periplasm] | several | - | phoE or ompF or ompN or ompC | -
IDONtex: L-idonate transport via diffusion (extracellular to periplasm) | L-Idonate [extracellular space] ⇌ L-Idonate [periplasm] | several | - | phoE or ompF or ompN or ompC | -
LIPOtex: Lipoate transport via diffusion (extracellular to periplasm) | Lipoate [extracellular space] ⇌ Lipoate [periplasm] | several | - | phoE or ompF or ompN or ompC | -
LALALGLUtex: L-alanyl-L-glutamate transport via diffusion (extracellular to periplasm) | L-alanine-L-glutamate [extracellular space] ⇌ L-alanine-L-glutamate [periplasm] | several | - | phoE or ompF or ompN or ompC | -
ILEtex: L-isoleucine transport via diffusion (extracellular to periplasm) | L-Isoleucine [extracellular space] ⇌ L-Isoleucine [periplasm] | several | - | phoE or ompF or ompN or ompC | -
IMPtex: IMP transport via diffusion (extracellular to periplasm) | IMP C10H11N4O8P [extracellular space] ⇌ IMP C10H11N4O8P [periplasm] | several | - | phoE or ompF or ompN or ompC | -
INDOLEtex: Indole transport via diffusion (extracellular to periplasm) | Indole [extracellular space] ⇌ Indole [periplasm] | several | - | phoE or ompF or ompN or ompC | -
INSTtex: Inositol transport via diffusion (extracellular to periplasm) | Myo-Inositol [extracellular space] ⇌ Myo-Inositol [periplasm] | several | - | phoE or ompF or ompN or ompC | -
LCTStex: Lactose transport via diffusion (extracellular to periplasm) | Lactose C12H22O11 [extracellular space] ⇌ Lactose C12H22O11 [periplasm] | several | - | phoE or ompF or ompN or ompC | -
LEUtex: L-leucine transport via diffusion (extracellular to periplasm) | L-Leucine [extracellular space] ⇌ L-Leucine [periplasm] | several | - | phoE or ompF or ompN or ompC | -
LYStex: L-lysine transport via diffusion (extracellular to periplasm) | L-Lysine [extracellular space] ⇌ L-Lysine [periplasm] | several | - | phoE or ompF or ompN or ompC | -
LYXtex: L-Lyxose transport via diffusion (extracellular to periplasm) | L-Lyxose [extracellular space] ⇌ L-Lyxose [periplasm] | several | - | phoE or ompF or ompN or ompC | -
MALDtex: D-Malate transport via diffusion (extracellular to periplasm) | D-Malate [extracellular space] ⇌ D-Malate [periplasm] | several | - | phoE or ompF or ompN or ompC | -
MELIBtex: Melibiose transport via diffusion (extracellular to periplasm) | Melibiose C12H22O11 [extracellular space] ⇌ Melibiose C12H22O11 [periplasm] | several | - | phoE or ompF or ompN or ompC | -
MEOHtex: Methanol transport via diffusion (extracellular to periplasm) | Methanol [extracellular space] ⇌ Methanol [periplasm] | several | - | phoE or ompF or ompN or ompC | -
METDtex: D-methionine transport via diffusion (extracellular to periplasm) | D-Methionine [extracellular space] ⇌ D-Methionine [periplasm] | several | - | phoE or ompF or ompN or ompC | -
METSOX1tex: L-methionine S-oxide diffusion (extracellular) | L-Methionine Sulfoxide [extracellular space] ⇌ L-Methionine Sulfoxide [periplasm] | several | - | phoE or ompF or ompN or ompC | -
MALtex: Malate transport via diffusion (extracellular to periplasm) | L-Malate [extracellular space] ⇌ L-Malate [periplasm] | several | - | phoE or ompF or ompN or ompC | -
METSOX2tex: L-methionine R-oxide diffusion (extracellular) | L-methionine-R-sulfoxide [extracellular space] ⇌ L-methionine-R-sulfoxide [periplasm] | several | - | phoE or ompF or ompN or ompC | -
MAN6Ptex: Mannose 6-phosphate transport via diffusion (extracellular to periplasm) | D-Mannose 6-phosphate [extracellular space] ⇌ D-Mannose 6-phosphate [periplasm] | several | - | phoE or ompF or ompN or ompC | -
MANGLYCtex: 2-O-alpha-mannosyl-D-glycerate transport via diffusion (extracellular to periplasm) | 2(alpha-D-Mannosyl)-D-glycerate [extracellular space] ⇌ 2(alpha-D-Mannosyl)-D-glycerate [periplasm] | several | - | phoE or ompF or ompN or ompC | -
METtex: L-methionine transport via diffusion (extracellular to periplasm) | L-Methionine [extracellular space] ⇌ L-Methionine [periplasm] | several | - | phoE or ompF or ompN or ompC | -
MANtex: D-mannose transport via diffusion (extracellular to periplasm) | D-Mannose [extracellular space] ⇌ D-Mannose [periplasm] | several | - | phoE or ompF or ompN or ompC | -
MG2tex: Magnesium (Mg+2) transport via diffusion (extracellular to periplasm) | Magnesium [extracellular space] ⇌ Magnesium [periplasm] | several | - | phoE or ompF or ompN or ompC | -
MINCYCtex: Minocycline transport via diffusion (extracellular to periplasm) | Minocycline [extracellular space] ⇌ Minocycline [periplasm] | several | - | phoE or ompF or ompN or ompC | -
MMETtex: S-methyl-L-methionine transport via diffusion (extracellular to periplasm) | S-Methyl-L-methionine [extracellular space] ⇌ S-Methyl-L-methionine [periplasm] | several | - | phoE or ompF or ompN or ompC | -
MOBDtex: Molybdate transport via diffusion (extracellular to periplasm) | Molybdate [extracellular space] ⇌ Molybdate [periplasm] | several | - | phoE or ompF or ompN or ompC | -
MNLtex: Mannitol transport via diffusion (extracellular to periplasm) | D-Mannitol [extracellular space] ⇌ D-Mannitol [periplasm] | several | - | phoE or ompF or ompN or ompC | -
MNtex: Manganese (Mn+2) transport via diffusion (extracellular to periplasm) | Manganese [extracellular space] ⇌ Manganese [periplasm] | several | - | phoE or ompF or ompN or ompC | -
NH4tex: Ammonia transport via diffusion (extracellular to periplasm) | Ammonium [extracellular space] ⇌ Ammonium [periplasm] | several | - | phoE or ompF or ompN or ompC | -
MSO3tex: Methanesulfonate transport via diffusion (extracellular to periplasm) | Methanesulfonate [extracellular space] ⇌ Methanesulfonate [periplasm] | several | - | phoE or ompF or ompN or ompC | -
N2Otex: Nitrious oxide transport via diffusion (extracellular to periplasm) | Nitrous oxide [extracellular space] ⇌ Nitrous oxide [periplasm] | several | - | phoE or ompF or ompN or ompC | -
NI2tex: Nickel transport via diffusion (extracellular to periplasm) | Nickel [extracellular space] ⇌ Nickel [periplasm] | several | - | phoE or ompF or ompN or ompC | -
NACtex: Nicotinic acid transport via diffusion (extracellular to periplasm) | Nicotinate [extracellular space] ⇌ Nicotinate [periplasm] | several | - | phoE or ompF or ompN or ompC | -
NMNtex: NMN transport via diffusion (extracellular to periplasm) | NMN C11H14N2O8P [extracellular space] ⇌ NMN C11H14N2O8P [periplasm] | several | - | phoE or ompF or ompN or ompC | -
NO2tex: Nitrite transport via diffusion (extracellular to periplasm) | Nitrite [extracellular space] ⇌ Nitrite [periplasm] | several | - | phoE or ompF or ompN or ompC | -
NO3tex: Nitrate transport via diffusion (extracellular to periplasm) | Nitrate [extracellular space] ⇌ Nitrate [periplasm] | several | - | phoE or ompF or ompN or ompC | -
NAtex: Sodium transport via diffusion (extracellular to periplasm) | Sodium [extracellular space] ⇌ Sodium [periplasm] | several | - | phoE or ompF or ompN or ompC | -
NOtex: Nitric oxide transport via diffusion (extracellular to periplasm) | Nitric oxide [extracellular space] ⇌ Nitric oxide [periplasm] | several | - | phoE or ompF or ompN or ompC | -
ORNtex: Ornithine transport via diffusion (extracellular to periplasm) | Ornithine [extracellular space] ⇌ Ornithine [periplasm] | several | - | phoE or ompF or ompN or ompC | -
OROTtex: Orotate transport via diffusion (extracellular to periplasm) | Orotate C5H3N2O4 [extracellular space] ⇌ Orotate C5H3N2O4 [periplasm] | several | - | phoE or ompF or ompN or ompC | -
PACALDtex: Phenethylacetaldehyde transport via diffusion (extracellular to periplasm) | Phenylacetaldehyde [extracellular space] ⇌ Phenylacetaldehyde [periplasm] | several | - | phoE or ompF or ompN or ompC | -
O2Stex: Superoxide anion transport via diffusion (extracellular to periplasm) | Superoxide anion [extracellular space] ⇌ Superoxide anion [periplasm] | several | - | phoE or ompF or ompN or ompC | -
O2tex: Oxygen transport via diffusion (extracellular to periplasm) | O2 [extracellular space] ⇌ O2 [periplasm] | several | - | phoE or ompF or ompN or ompC | -
OCTAtex: Octanoate transport via diffusion (extracellular to periplasm) | Octanoate (n-C8:0) [extracellular space] ⇌ Octanoate (n-C8:0) [periplasm] | several | - | phoE or ompF or ompN or ompC | -
PEAMNtex: Phenethylamine transport via diffusion (extracellular to periplasm) | Phenethylamine [extracellular space] ⇌ Phenethylamine [periplasm] | several | - | phoE or ompF or ompN or ompC | -
PHEtex: L-phenylalanine transport via diffusion (extracellular to periplasm) | L-Phenylalanine [extracellular space] ⇌ L-Phenylalanine [periplasm] | several | - | phoE or ompF or ompN or ompC | -
PItex: Phosphate transport via diffusion (extracellular to periplasm) | Phosphate [extracellular space] ⇌ Phosphate [periplasm] | several | - | phoE or ompF or ompN or ompC | -
PNTOtex: Pantothenate transport via diffusion (extracellular to periplasm) | (R)-Pantothenate [extracellular space] ⇌ (R)-Pantothenate [periplasm] | several | - | phoE or ompF or ompN or ompC | -
PPALtex: Propanal transport via diffusion (extracellular to periplasm) | Propanal [extracellular space] ⇌ Propanal [periplasm] | several | - | phoE or ompF or ompN or ompC | -
PPAtex: Propionate transport via diffusion | Propionate (n-C3:0) [extracellular space] ⇌ Propionate (n-C3:0) [periplasm] | several | - | phoE or ompF or ompN or ompC | -
PYDXtex: Pyridoxal transport via diffusion (extracellular) | Pyridoxal [extracellular space] ⇌ Pyridoxal [periplasm] | several | - | phoE or ompF or ompN or ompC | -
PPPNtex: 3-phenylpropionate transport via diffusion (extracellular to periplasm) | Phenylpropanoate [extracellular space] ⇌ Phenylpropanoate [periplasm] | several | - | phoE or ompF or ompN or ompC | -
PPTtex: Phosphonate transport via diffusion (extracellular to periplasm) | Phosphonate [extracellular space] ⇌ Phosphonate [periplasm] | several | - | phoE or ompF or ompN or ompC | -
PROGLYtex: L-Prolinylglycine transport via diffusion (extracellular to periplasm) | L-Prolinylglycine [extracellular space] ⇌ L-Prolinylglycine [periplasm] | several | - | phoE or ompF or ompN or ompC | -
PROtex: L-proline transport via diffusion (extracellular to periplasm) | L-Proline [extracellular space] ⇌ L-Proline [periplasm] | several | - | phoE or ompF or ompN or ompC | -
PSCLYStex: Psicoselysine transporter via diffusion (extracellular) | Psicoselysine [extracellular space] ⇌ Psicoselysine [periplasm] | several | - | phoE or ompF or ompN or ompC | -
SBTtex: D-sorbitol transport via diffusion (extracellular to periplasm) | D-Sorbitol [extracellular space] ⇌ D-Sorbitol [periplasm] | several | - | phoE or ompF or ompN or ompC | -
PSERtex: Phospho-L-serine transport via diffusion (extracellular to periplasm) | O-Phospho-L-serine [extracellular space] ⇌ O-Phospho-L-serine [periplasm] | several | - | phoE or ompF or ompN or ompC | -
SELtex: Selenate transport via diffusion (extracellular to periplasm) | Selenate [extracellular space] ⇌ Selenate [periplasm] | several | - | phoE or ompF or ompN or ompC | -
PYRtex: Pyruvate transport via diffusion (extracellular to periplasm) | Pyruvate [extracellular space] ⇌ Pyruvate [periplasm] | several | - | phoE or ompF or ompN or ompC | -
SERtex: L-serine transport via diffusion (extracellular to periplasm) | L-Serine [extracellular space] ⇌ L-Serine [periplasm] | several | - | phoE or ompF or ompN or ompC | -
PTRCtex: Putrescine transport via diffusion (extracellular to periplasm) | Putrescine [extracellular space] ⇌ Putrescine [periplasm] | several | - | phoE or ompF or ompN or ompC | -
QUIN2tex: Quinate transport via diffusion (extracellular to periplasm) | Quinate [extracellular space] ⇌ Quinate [periplasm] | several | - | phoE or ompF or ompN or ompC | -
SKMtex: Shikimate transport via diffusion (extracellular to periplasm) | Shikimate [extracellular space] ⇌ Shikimate [periplasm] | several | - | phoE or ompF or ompN or ompC | -
SLNTtex: Selenite transport via diffusion (extracellular to periplasm) | Selenite [extracellular space] ⇌ Selenite [periplasm] | several | - | phoE or ompF or ompN or ompC | -
SO2tex: SO2 transport via diffusion (extracellular to periplasm) | Sulfur dioxide [extracellular space] ⇌ Sulfur dioxide [periplasm] | several | - | phoE or ompF or ompN or ompC | -
SO3tex: Sulfite transport via diffusion (extracellular to periplasm) | Sulfite [extracellular space] ⇌ Sulfite [periplasm] | several | - | phoE or ompF or ompN or ompC | -
SO4tex: Sulfate transport via diffusion (extracellular to periplasm) | Sulfate [extracellular space] ⇌ Sulfate [periplasm] | several | - | phoE or ompF or ompN or ompC | -
PYDAMtex: Pyridoxamine transport via diffusion (extracellular) | Pyridoxamine [extracellular space] ⇌ Pyridoxamine [periplasm] | several | - | phoE or ompF or ompN or ompC | -
PYDXNtex: Pyridoxine transport via diffusion (extracellular) | Pyridoxine [extracellular space] ⇌ Pyridoxine [periplasm] | several | - | phoE or ompF or ompN or ompC | -
SPMDtex: Spermidine transport via diffusion (extracellular to periplasm) | Spermidine [extracellular space] ⇌ Spermidine [periplasm] | several | - | phoE or ompF or ompN or ompC | -
THMtex: Thiamine transport via diffusion (extracellular to periplasm) | Thiamin [extracellular space] ⇌ Thiamin [periplasm] | several | - | phoE or ompF or ompN or ompC | -
THRPtex: Phospho-L-threonine transport via diffusion (extracellular to periplasm) | L-Threonine O-3-phosphate [extracellular space] ⇌ L-Threonine O-3-phosphate [periplasm] | several | - | phoE or ompF or ompN or ompC | -
SUCCtex: Succinate transport via diffusion (extracellular to periplasm) | Succinate [extracellular space] ⇌ Succinate [periplasm] | several | - | phoE or ompF or ompN or ompC | -
THRtex: L-threonine transport via diffusion (extracellular to periplasm) | L-Threonine [extracellular space] ⇌ L-Threonine [periplasm] | several | - | phoE or ompF or ompN or ompC | -
SUCRtex: Sucrose transport transport via diffusion (extracellular to periplasm) | Sucrose C12H22O11 [extracellular space] ⇌ Sucrose C12H22O11 [periplasm] | several | - | phoE or ompF or ompN or ompC | -
THYMtex: Thymine transport via diffusion (extracellular to periplasm) | Thymine C5H6N2O2 [extracellular space] ⇌ Thymine C5H6N2O2 [periplasm] | several | - | phoE or ompF or ompN or ompC | -
R5Ptex: Ribose 5-phosphate transport via diffusion (extracellular to periplasm) | Alpha-D-Ribose 5-phosphate [extracellular space] ⇌ Alpha-D-Ribose 5-phosphate [periplasm] | several | - | phoE or ompF or ompN or ompC | -
TMAOtex: Trimethylamine N-oxide transport via diffusion (extracellular to periplasm) | Trimethylamine N-oxide [extracellular space] ⇌ Trimethylamine N-oxide [periplasm] | several | - | phoE or ompF or ompN or ompC | -
SULFACtex: Sulfoaceate transport via diffusion (extracellular to periplasm) | Sulfoacetate [extracellular space] ⇌ Sulfoacetate [periplasm] | several | - | phoE or ompF or ompN or ompC | -
TARTRDtex: D-tartrate transport via diffusion (extracellular to periplasm) | D-tartrate [extracellular space] ⇌ D-tartrate [periplasm] | several | - | phoE or ompF or ompN or ompC | -
TMAtex: Trimethylamine transport via diffusion (extracellular to periplasm) | Trimethylamine [extracellular space] ⇌ Trimethylamine [periplasm] | several | - | phoE or ompF or ompN or ompC | -
TARTRtex: Tartrate transport via diffusion (extracellular to periplasm) | L-tartrate [extracellular space] ⇌ L-tartrate [periplasm] | several | - | phoE or ompF or ompN or ompC | -
TAURtex: Taurine transport via diffusion (extracellular to periplasm) | Taurine C2H7NO3S [extracellular space] ⇌ Taurine C2H7NO3S [periplasm] | several | - | phoE or ompF or ompN or ompC | -
TCYNTtex: Thiocyanate transport via diffusion (extracellular to periplasm) | Thiocyanate [extracellular space] ⇌ Thiocyanate [periplasm] | several | - | phoE or ompF or ompN or ompC | -
TREtex: Trehalose transport via diffusion (extracellular to periplasm) | Trehalose [extracellular space] ⇌ Trehalose [periplasm] | several | - | phoE or ompF or ompN or ompC | -
THMDtex: Thymidine transport via diffusion (extracellular to periplasm) | Thymidine C10H14N2O5 [extracellular space] ⇌ Thymidine C10H14N2O5 [periplasm] | several | - | phoE or ompF or ompN or ompC | -
TRPtex: L-tryptophan transport via diffusion (extracellular to periplasm) | L-Tryptophan [extracellular space] ⇌ L-Tryptophan [periplasm] | several | - | phoE or ompF or ompN or ompC | -
TSULtex: Thiosulfate transport via diffusion (extracellular to periplasm) | Thiosulfate [extracellular space] ⇌ Thiosulfate [periplasm] | several | - | phoE or ompF or ompN or ompC | -
TTRCYCtex: Tetracycline transport via diffusion (extracellular to periplasm) | Tetracycline [extracellular space] ⇌ Tetracycline [periplasm] | several | - | phoE or ompF or ompN or ompC | -
TYMtex: Tyramine transport via diffusion (extracellular to periplasm) | Tyramine [extracellular space] ⇌ Tyramine [periplasm] | several | - | phoE or ompF or ompN or ompC | -
TYRPtex: Phopho-L-tyrosine transport via diffusion (extracellular to periplasm) | Phosphotyrosine [extracellular space] ⇌ Phosphotyrosine [periplasm] | several | - | phoE or ompF or ompN or ompC | -
TYRtex: L-tyrosine transport via diffusion (extracellular to periplasm) | L-Tyrosine [extracellular space] ⇌ L-Tyrosine [periplasm] | several | - | phoE or ompF or ompN or ompC | -
TUNGStex: Tungstate transport via diffusion (extracellular to periplasm) | Tungstate [extracellular space] ⇌ Tungstate [periplasm] | several | - | phoE or ompF or ompN or ompC | -
UACGAMtex: UDP-N-acetyl-D-glucosamine transport via diffusion (extracellular to periplasm) | UDP-N-acetyl-D-glucosamine [extracellular space] ⇌ UDP-N-acetyl-D-glucosamine [periplasm] | several | - | phoE or ompF or ompN or ompC | -
VALtex: L-valine transport via diffusion (extracellular to periplasm) | L-Valine [extracellular space] ⇌ L-Valine [periplasm] | several | - | phoE or ompF or ompN or ompC | -
UDPACGALtex: UDP-N-acetyl-D-galactosamine transport via diffusion (extracellular to periplasm) | UDP-N-acetyl-D-galactosamine [extracellular space] ⇌ UDP-N-acetyl-D-galactosamine [periplasm] | several | - | phoE or ompF or ompN or ompC | -
UDPGALtex: UDPgalactose transport via diffusion (extracellular to periplasm) | UDPgalactose [extracellular space] ⇌ UDPgalactose [periplasm] | several | - | phoE or ompF or ompN or ompC | -
XANtex: Xanthine transport via diffusion (extracellular to periplasm) | Xanthine [extracellular space] ⇌ Xanthine [periplasm] | several | - | phoE or ompF or ompN or ompC | -
XMPtex: XMP transport via diffusion (extracellular to periplasm) | Xanthosine 5'-phosphate [extracellular space] ⇌ Xanthosine 5'-phosphate [periplasm] | several | - | phoE or ompF or ompN or ompC | -
XTSNtex: Xanthosine transport via diffusion (extracellular to periplasm) | Xanthosine [extracellular space] ⇌ Xanthosine [periplasm] | several | - | phoE or ompF or ompN or ompC | -
RIBtex: Ribose transport via diffusion (extracellular to periplasm) | D-Ribose [extracellular space] ⇌ D-Ribose [periplasm] | several | - | phoE or ompF or ompN or ompC | -
UDPGLCURtex: UDP-D-glucuronate transport via diffusion (extracellular to periplasm) | UDP-D-glucuronate [extracellular space] ⇌ UDP-D-glucuronate [periplasm] | several | - | phoE or ompF or ompN or ompC | -
XYLUtex: L-xylulose transport via diffusion (extracellular to periplasm) | L-Xylulose [extracellular space] ⇌ L-Xylulose [periplasm] | several | - | phoE or ompF or ompN or ompC | -
UDPGtex: UDPglucose transport via diffusion (extracellular to periplasm) | UDPglucose [extracellular space] ⇌ UDPglucose [periplasm] | several | - | phoE or ompF or ompN or ompC | -
XYLtex: D-xylose transport via diffusion (extracellular to periplasm) | D-Xylose [extracellular space] ⇌ D-Xylose [periplasm] | several | - | phoE or ompF or ompN or ompC | -
Zn2tex: Zinc (Zn+2) transport via diffusion (extracellular to periplasm) | Zinc [extracellular space] ⇌ Zinc [periplasm] | several | - | phoE or ompF or ompN or ompC | -
RMNtex: L-rhamnose transport via diffusion (extracellular to periplasm) | L-Rhamnose [extracellular space] ⇌ L-Rhamnose [periplasm] | several | - | phoE or ompF or ompN or ompC | -
UMPtex: UMP transport via diffusion (extracellular to periplasm) | UMP C9H11N2O9P [extracellular space] ⇌ UMP C9H11N2O9P [periplasm] | several | - | phoE or ompF or ompN or ompC | -
URAtex: Uracil transport via diffusion (extracellular to periplasm) | Uracil [extracellular space] ⇌ Uracil [periplasm] | several | - | phoE or ompF or ompN or ompC | -
UREAtex: Urea transport via diffusion (extracellular to periplasm) | Urea CH4N2O [extracellular space] ⇌ Urea CH4N2O [periplasm] | several | - | phoE or ompF or ompN or ompC | -